ethanol degradation IV in an organism or community that the file does not name
Subsystem of HS (PaulineGHG/aucomana), a genome-scale metabolic model of an organism or community that the file does not name. It holds 3 reactions and 4 genes.

- hydrogen peroxide + ethanol -> 2 H2O + acetaldehyde in the cytosol. catalase HPII, encoded by (EcHS_A4176) or (EcHS_A1813).
- acetaldehyde + H2O + NAD+ -> NADH + 2 H+ + acetate in the cytosol. Acetaldehyde:NAD+ oxidoreductase, encoded by EcHS_A1415.
- CoA + ATP + acetate -> acetyl-CoA + diphosphate + AMP in the cytosol. acetate--CoA ligase, encoded by EcHS_A4314.

Genes: EcHS_A4314, EcHS_A4176, EcHS_A1813, EcHS_A1415